One subsystem of Path2Models BMID000000141155, a genome-scale metabolic model of Burkholderia cenocepacia (strain HI2424): 1 reaction and 1 gene.
The model assigns no subsystems; reactions are grouped by the KEGG pathway of their KEGG reaction, so a group may be only a fragment of its pathway. Arrows are two-way because the pipeline did not curate directions.

1. R06891, EC 1.1.1.-
   H(+) + NADH(2-) + 4'-hydroxyacetophenone <-> 4-(1-hydroxyethyl)phenol + NAD(+)  (intracellular)
   Genes: Bcen2424_4523

Subsystem: Bisphenol degradation